Cardiolipin Biosynthesis CL(i-12:0/a-25:0/18:2(9Z,11Z)/i-22:0)[rac] (SMP0371668)

Organism: Homo sapiens
Category: Metabolite Pathway / Metabolic

Summary
Cardiolipin (CL) is an important component of the inner mitochondrial membrane where it constitutes about 20% of the total lipid composition. It is essential for the optimal function of numerous enzymes that are involved in mitochondrial energy metabolism (Wikipedia). Cardiolipin biosynthesis occurs mainly in the mitochondria, but there also exists an alternative synthesis route for CDP-diacylglycerol that takes place in the endoplasmic reticulum. This second route may supplement this pathway. All membrane-localized enzymes are coloured dark green in the image. First, dihydroxyacetone phosphate (or glycerone phosphate) from glycolysis is used by the cytosolic enzyme glycerol-3-phosphate dehydrogenase [NAD(+)] to synthesize sn-glycerol 3-phosphate. Second, the mitochondrial outer membrane enzyme glycerol-3-phosphate acyltransferase esterifies an acyl-group to the sn-1 position of sn-glycerol 3-phosphate to form 1-acyl-sn-glycerol 3-phosphate (lysophosphatidic acid or LPA). Third, the enzyme 1-acyl-sn-glycerol-3-phosphate acyltransferase converts LPA into phosphatidic acid (PA or 1,2-diacyl-sn-glycerol 3-phosphate) by esterifying an acyl-group to the sn-2 position of the glycerol backbone. PA is then transferred to the inner mitochondrial membrane to continue cardiolipin synthesis. Fourth, magnesium-dependent phosphatidate cytidylyltransferase catalyzes the conversion of PA into CDP-diacylglycerol. Fifth, CDP-diacylglycerol--glycerol-3-phosphate 3-phosphatidyltransferase synthesizes phosphatidylglycerophosphate (PGP). Sixth, phosphatidylglycerophosphatase and protein-tyrosine phosphatase dephosphorylates PGP to form phosphatidylglycerol (PG). Last, cardiolipin synthase catalyzes the synthesis of cardiolipin by transferring a phosphatidyl group from a second CDP-diacylglycerol to PG. It requires a divalent metal cation cofactor.

Reactions among these elements
1. Dihydroxyacetone phosphate + NADH => Glycerol 3-phosphate + NAD; catalysed by Glycerol-3-phosphate dehydrogenase [NAD(+)], cytoplasmic (GPD1)
2. Isododecanoyl-CoA + Glycerol 3-phosphate => Coenzyme A + LysoPA(i-12:0/0:0); catalysed by Glycerol-3-phosphate acyltransferase (GPAM)
3. LysoPA(i-12:0/0:0) + Anteisopentacosanoyl-CoA => PA(i-12:0/a-25:0) + Coenzyme A; catalysed by 1-Acyl-sn-glycerol-3-phosphate acyltransferase epsilon (AGPAT5)
4. Cytidine triphosphate + PA(i-12:0/a-25:0) => Pyrophosphate + CDP-DG(i-12:0/a-25:0); catalysed by Phosphatidate cytidylyltransferase 2 (CDS2)
5. CDP-DG(i-12:0/a-25:0) + Glycerol 3-phosphate => PGP(i-12:0/a-25:0) + Cytidine monophosphate; catalysed by CDP-diacylglycerol--glycerol-3-phosphate 3-phosphatidyltransferase, mitochondrial (PGS1)

Proteins
Glycerol-3-phosphate dehydrogenase [NAD(+)], cytoplasmic (GPD1, P21695); 1-Acyl-sn-glycerol-3-phosphate acyltransferase epsilon (AGPAT5, Q9NUQ2); Phosphatidate cytidylyltransferase 2 (CDS2, O95674); CDP-diacylglycerol--glycerol-3-phosphate 3-phosphatidyltransferase, mitochondrial (PGS1, Q32NB8); Phosphatidylglycerophosphatase and protein-tyrosine phosphatase 1 (PTPMT1, Q8WUK0); Cardiolipin synthase (CRLS1, Q9UJA2); Glycerol-3-phosphate acyltransferase

Genes in the diagram
GPAM

Metabolites
Anteisopentacosanoyl-CoA; CDP-DG(18:2(9Z,11Z)/i-22:0); CDP-DG(i-12:0/a-25:0); Coenzyme A; Cytidine monophosphate; Cytidine triphosphate; Dihydroxyacetone phosphate; Glycerol 3-phosphate; Hydrogen Ion; Isododecanoyl-CoA; LysoPA(i-12:0/0:0); NAD; NADH; PA(i-12:0/a-25:0); PG(16:0/16:0); PGP(i-12:0/a-25:0); Phosphate; Pyrophosphate; Water

References
PMID 16678169, PMID 21173190, PMID 22409430, PMID 18238778, PMID 16460752, PMID 24549054, PMID 7772607, PMID 14702039, PMID 17974005